Andres (Talon-Jost/SynCom): D-phenylglycine degradation
Organism: an organism or community that the file does not name
8 reactions and 26 genes.

1. benzoylformate carboxy-lyase (benzaldehyde-forming), EC 4.1.1.7
   H+ + Benzoylformate -> CO2 + Benzaldehyde  (cytosol)
   Genes: gnl_DSMZ_unitig_0_quiver_consensus_4066153_4064570

2. Benzaldehyde:NAD+ oxidoreductase, EC 1.2.1.28
   H2O + NAD + Benzaldehyde <-> 2 H+ + NADH + Benzoate  (cytosol)
   Genes: gnl_DSMZ_unitig_0_quiver_consensus_1266850_1265372 or gnl_DSMZ_unitig_0_quiver_consensus_1271596_1270181 or gnl_DSMZ_unitig_0_quiver_consensus_2336076_2337554 or gnl_DSMZ_unitig_0_quiver_consensus_240730_242166 or gnl_DSMZ_unitig_0_quiver_consensus_2675802_2677316 or gnl_DSMZ_unitig_0_quiver_consensus_3129301_3130752 or gnl_DSMZ_unitig_0_quiver_consensus_3474537_3475964 or gnl_DSMZ_unitig_0_quiver_consensus_3929091_3930542 or gnl_DSMZ_unitig_0_quiver_consensus_398703_397282 or gnl_DSMZ_unitig_0_quiver_consensus_4062040_4060589 or gnl_DSMZ_unitig_0_quiver_consensus_4098368_4096917 or gnl_DSMZ_unitig_0_quiver_consensus_4192410_4190962 or gnl_DSMZ_unitig_0_quiver_consensus_4339104_4340543 or gnl_DSMZ_unitig_0_quiver_consensus_5575893_5574448 or gnl_DSMZ_unitig_0_quiver_consensus_5932829_5931387 or gnl_DSMZ_unitig_0_quiver_consensus_6231957_6233459 or gnl_DSMZ_unitig_0_quiver_consensus_6529499_6530944 or gnl_DSMZ_unitig_0_quiver_consensus_6859512_6858040

3. 4-Hydroxybenzoylformate carboxy-lyase, EC 4.1.1.7
   H+ + 4-Hydroxybenzoylformate -> CO2 + p-Hydroxybenzaldehyde  (cytosol)
   Genes: gnl_DSMZ_unitig_0_quiver_consensus_4066153_4064570

4. 4-hydroxybenzaldehyde:NAD+ oxidoreductase, EC 1.2.1.28
   H2O + NAD + p-Hydroxybenzaldehyde <-> 2 H+ + NADH + 4-Hydroxybenzoate  (cytosol)
   Genes: gnl_DSMZ_unitig_0_quiver_consensus_1266793_1265372 or gnl_DSMZ_unitig_0_quiver_consensus_1271596_1270181 or gnl_DSMZ_unitig_0_quiver_consensus_2336076_2337554 or gnl_DSMZ_unitig_0_quiver_consensus_240730_242166 or gnl_DSMZ_unitig_0_quiver_consensus_2675802_2677316 or gnl_DSMZ_unitig_0_quiver_consensus_3129301_3130752 or gnl_DSMZ_unitig_0_quiver_consensus_3474543_3475964 or gnl_DSMZ_unitig_0_quiver_consensus_3929091_3930542 or gnl_DSMZ_unitig_0_quiver_consensus_398718_397255 or gnl_DSMZ_unitig_0_quiver_consensus_4062040_4060589 or gnl_DSMZ_unitig_0_quiver_consensus_4098368_4096917 or gnl_DSMZ_unitig_0_quiver_consensus_4192422_4190947 or gnl_DSMZ_unitig_0_quiver_consensus_5575875_5574460 or gnl_DSMZ_unitig_0_quiver_consensus_5932829_5931387 or gnl_DSMZ_unitig_0_quiver_consensus_6231957_6233459 or gnl_DSMZ_unitig_0_quiver_consensus_6529508_6530965 or gnl_DSMZ_unitig_0_quiver_consensus_6859512_6858040

5. p-Methylbenzaldehyde:NADP+ oxidoreductase, EC 1.2.1.28
   H2O + NADP + p-Tolualdehyde <-> 2 H+ + NADPH + Toluate  (cytosol)
   Genes: gnl_DSMZ_unitig_0_quiver_consensus_1266793_1265372 or gnl_DSMZ_unitig_0_quiver_consensus_1271596_1270181 or gnl_DSMZ_unitig_0_quiver_consensus_2336076_2337554 or gnl_DSMZ_unitig_0_quiver_consensus_240730_242166 or gnl_DSMZ_unitig_0_quiver_consensus_2675802_2677316 or gnl_DSMZ_unitig_0_quiver_consensus_3129301_3130752 or gnl_DSMZ_unitig_0_quiver_consensus_3474543_3475964 or gnl_DSMZ_unitig_0_quiver_consensus_3929091_3930542 or gnl_DSMZ_unitig_0_quiver_consensus_398718_397255 or gnl_DSMZ_unitig_0_quiver_consensus_4062040_4060589 or gnl_DSMZ_unitig_0_quiver_consensus_4098368_4096917 or gnl_DSMZ_unitig_0_quiver_consensus_4192422_4190947 or gnl_DSMZ_unitig_0_quiver_consensus_5575875_5574460 or gnl_DSMZ_unitig_0_quiver_consensus_5932829_5931387 or gnl_DSMZ_unitig_0_quiver_consensus_6231957_6233459 or gnl_DSMZ_unitig_0_quiver_consensus_6529508_6530965 or gnl_DSMZ_unitig_0_quiver_consensus_6630116_6631471 or gnl_DSMZ_unitig_0_quiver_consensus_6859512_6858040

6. rxn03934, EC 1.2.1.28
   H2O + NADP + o-Tolualdehyde <-> 2 H+ + NADPH + o-Toluate  (cytosol)
   Genes: gnl_DSMZ_unitig_0_quiver_consensus_1266793_1265372 or gnl_DSMZ_unitig_0_quiver_consensus_1271596_1270181 or gnl_DSMZ_unitig_0_quiver_consensus_2336076_2337554 or gnl_DSMZ_unitig_0_quiver_consensus_240730_242166 or gnl_DSMZ_unitig_0_quiver_consensus_2675802_2677316 or gnl_DSMZ_unitig_0_quiver_consensus_3129301_3130752 or gnl_DSMZ_unitig_0_quiver_consensus_3474543_3475964 or gnl_DSMZ_unitig_0_quiver_consensus_3929091_3930542 or gnl_DSMZ_unitig_0_quiver_consensus_398718_397255 or gnl_DSMZ_unitig_0_quiver_consensus_4062040_4060589 or gnl_DSMZ_unitig_0_quiver_consensus_4098368_4096917 or gnl_DSMZ_unitig_0_quiver_consensus_4192422_4190947 or gnl_DSMZ_unitig_0_quiver_consensus_5575875_5574460 or gnl_DSMZ_unitig_0_quiver_consensus_5932829_5931387 or gnl_DSMZ_unitig_0_quiver_consensus_6231957_6233459 or gnl_DSMZ_unitig_0_quiver_consensus_6529508_6530965 or gnl_DSMZ_unitig_0_quiver_consensus_6630116_6631471 or gnl_DSMZ_unitig_0_quiver_consensus_6859512_6858040

7. rxn03935, EC 1.2.1.28
   H2O + NADP + m-Tolualdehyde <-> 2 H+ + NADPH + m-toluate  (cytosol)
   Genes: gnl_DSMZ_unitig_0_quiver_consensus_1266793_1265372 or gnl_DSMZ_unitig_0_quiver_consensus_1271596_1270181 or gnl_DSMZ_unitig_0_quiver_consensus_2336076_2337554 or gnl_DSMZ_unitig_0_quiver_consensus_240730_242166 or gnl_DSMZ_unitig_0_quiver_consensus_2675802_2677316 or gnl_DSMZ_unitig_0_quiver_consensus_3129301_3130752 or gnl_DSMZ_unitig_0_quiver_consensus_3474543_3475964 or gnl_DSMZ_unitig_0_quiver_consensus_3929091_3930542 or gnl_DSMZ_unitig_0_quiver_consensus_398718_397255 or gnl_DSMZ_unitig_0_quiver_consensus_4062040_4060589 or gnl_DSMZ_unitig_0_quiver_consensus_4098368_4096917 or gnl_DSMZ_unitig_0_quiver_consensus_4192422_4190947 or gnl_DSMZ_unitig_0_quiver_consensus_5575875_5574460 or gnl_DSMZ_unitig_0_quiver_consensus_5932829_5931387 or gnl_DSMZ_unitig_0_quiver_consensus_6231957_6233459 or gnl_DSMZ_unitig_0_quiver_consensus_6529508_6530965 or gnl_DSMZ_unitig_0_quiver_consensus_6630116_6631471 or gnl_DSMZ_unitig_0_quiver_consensus_6859512_6858040

8. 3-hydroxybenzaldehyde:NAD+ oxidoreductase, EC 1.2.1.28
   H2O + NAD + 3-Hydroxybenzaldehyde <-> 2 H+ + NADH + 3-Hydroxybenzoate  (cytosol)
   Genes: gnl_DSMZ_unitig_0_quiver_consensus_1266793_1265372 or gnl_DSMZ_unitig_0_quiver_consensus_1271596_1270181 or gnl_DSMZ_unitig_0_quiver_consensus_2336076_2337554 or gnl_DSMZ_unitig_0_quiver_consensus_240730_242166 or gnl_DSMZ_unitig_0_quiver_consensus_2675802_2677316 or gnl_DSMZ_unitig_0_quiver_consensus_3129301_3130752 or gnl_DSMZ_unitig_0_quiver_consensus_3474543_3475964 or gnl_DSMZ_unitig_0_quiver_consensus_3929091_3930542 or gnl_DSMZ_unitig_0_quiver_consensus_398718_397255 or gnl_DSMZ_unitig_0_quiver_consensus_4062040_4060589 or gnl_DSMZ_unitig_0_quiver_consensus_4098368_4096917 or gnl_DSMZ_unitig_0_quiver_consensus_4192422_4190947 or gnl_DSMZ_unitig_0_quiver_consensus_5575875_5574460 or gnl_DSMZ_unitig_0_quiver_consensus_5932829_5931387 or gnl_DSMZ_unitig_0_quiver_consensus_6231957_6233459 or gnl_DSMZ_unitig_0_quiver_consensus_6529508_6530965 or gnl_DSMZ_unitig_0_quiver_consensus_6859512_6858040

Genes: gnl_DSMZ_unitig_0_quiver_consensus_1266793_1265372, gnl_DSMZ_unitig_0_quiver_consensus_1271596_1270181, gnl_DSMZ_unitig_0_quiver_consensus_2336076_2337554, gnl_DSMZ_unitig_0_quiver_consensus_240730_242166, gnl_DSMZ_unitig_0_quiver_consensus_2675802_2677316, gnl_DSMZ_unitig_0_quiver_consensus_3129301_3130752, gnl_DSMZ_unitig_0_quiver_consensus_3474543_3475964, gnl_DSMZ_unitig_0_quiver_consensus_3929091_3930542, gnl_DSMZ_unitig_0_quiver_consensus_398718_397255, gnl_DSMZ_unitig_0_quiver_consensus_4062040_4060589, gnl_DSMZ_unitig_0_quiver_consensus_4098368_4096917, gnl_DSMZ_unitig_0_quiver_consensus_4192422_4190947, gnl_DSMZ_unitig_0_quiver_consensus_5575875_5574460, gnl_DSMZ_unitig_0_quiver_consensus_5932829_5931387, gnl_DSMZ_unitig_0_quiver_consensus_6231957_6233459, gnl_DSMZ_unitig_0_quiver_consensus_6529508_6530965, gnl_DSMZ_unitig_0_quiver_consensus_6859512_6858040, gnl_DSMZ_unitig_0_quiver_consensus_1266850_1265372, gnl_DSMZ_unitig_0_quiver_consensus_3474537_3475964, gnl_DSMZ_unitig_0_quiver_consensus_398703_397282, gnl_DSMZ_unitig_0_quiver_consensus_4192410_4190962, gnl_DSMZ_unitig_0_quiver_consensus_4339104_4340543, gnl_DSMZ_unitig_0_quiver_consensus_5575893_5574448, gnl_DSMZ_unitig_0_quiver_consensus_6529499_6530944, gnl_DSMZ_unitig_0_quiver_consensus_4066153_4064570, gnl_DSMZ_unitig_0_quiver_consensus_6630116_6631471